Threonine and Lysine Metabolism in an organism or community that the file does not name
Subsystem of iGbb08 (igorshribeiro/dissertacao-ufma), a genome-scale metabolic model of an organism or community that the file does not name. It holds 11 reactions and 11 genes.
The model file names no subsystems; reactions are grouped by the subsystem or pathway that their identifiers have in BiGG, VMH, KEGG or MetaCyc, so a group may be only a fragment of its pathway.

reaction | equation | compartment | EC | gene rule | PMID
Aspartate kinase | L-Aspartate + ATP <=> 4-Phospho-L-aspartate + ADP | cytosol | 2.7.2.4 | MBL1209729_1 | -
Dihydrodipicolinate synthase | L-Aspartate 4-semialdehyde + Pyruvate => 2,3-Dihydrodipicolinate + H+ + 2 H2O | cytosol | - | MBL1208169_1 | -
Dihydrodipicolinate reductase (NADPH) | 2,3-Dihydrodipicolinate + H+ + NADPH => NADP+ + 2,3,4,5-Tetrahydrodipicolinate | cytosol | 1.3.1.26 | MBL1209262_1 | -
Tetrahydrodipicolinate succinylase | H2O + Succinyl-CoA + 2,3,4,5-Tetrahydrodipicolinate => CoA + N-Succinyl-2-L-amino-6-oxoheptanedioate | cytosol | 2.3.1.117 | - | -
Succinyldiaminopimelate transaminase | 2-Oxoglutarate + N-Succinyl-LL-2,6-diaminoheptanedioate <=> L-Glutamate + N-Succinyl-2-L-amino-6-oxoheptanedioate | cytosol | 2.6.1.17 | MBL1210275_1 or MBL1210911_1 | -
Homoserine kinase | ATP + L-Homoserine => ADP + H+ + O-Phospho-L-homoserine | cytosol | 2.7.1.39 | MBL1210457_1 | -
Threonine synthase | H2O + O-Phospho-L-homoserine => Phosphate + L-Threonine | cytosol | 4.2.3.1 | MBL1208431_1 or MBL1211669_1 | -
Succinyl-diaminopimelate desuccinylase | H2O + N-Succinyl-LL-2,6-diaminoheptanedioate => LL-2,6-Diaminoheptanedioate + Succinate | cytosol | 3.5.1.18 | - | -
Diaminopimelate epimerase | LL-2,6-Diaminoheptanedioate <=> Meso-2,6-Diaminoheptanedioate | cytosol | 5.1.1.7 | MBL1208525_1 | -
Diaminopimelate decarboxylase | Meso-2,6-Diaminoheptanedioate + H+ => CO2 + L-Lysine | cytosol | 4.1.1.20 | MBL1208435_1 | -
Lysine decarboxylase | H+ + L-Lysine => 1,5-Diaminopentane + CO2 | cytosol | 4.1.1.18 | MBL1209514_1 | -